One subsystem of Path2Models BMID000000141742, a genome-scale metabolic model of Escherichia coli O157:H7 (strain EC4115 / EHEC): 4 reactions and 7 genes.
The model assigns no subsystems; reactions are grouped by the KEGG pathway of their KEGG reaction, so a group may be only a fragment of its pathway. Arrows are two-way because the pipeline did not curate directions.

- 2,4-Diamino-6-nitrotoluene ⇌ 2,4-Diamino-6-hydroxylaminotoluene in the intracellular. R08034 (EC 1.12.7.2, 1.12.99.6, 1.2.7.1, 1.2.7.4, 1.2.99.2, 2.1.1.245), encoded by ECH74115_1208 or ECH74115_1209 or ECH74115_4306 or ECH74115_4309.
- H2O + 2-hydroxylamino-4,6-dinitrotoluene + 2 NAD(+) ⇌ 2 H(+) + 2 NADH(2-) + 2,4,6-trinitrotoluene in the intracellular. R08042 (EC 1.-.-.-), encoded by ECH74115_0659 or ECH74115_1005 or ECH74115_2362.
- 2 H(+) + 2 NADH(2-) + 2,4,6-trinitrotoluene ⇌ 4-hydroxylamino-2,6-dinitrotoluene + H2O + 2 NAD(+) in the intracellular. R08017 (EC 1.-.-.-), encoded by ECH74115_0659 or ECH74115_1005 or ECH74115_2362.
- 2 H(+) + 2,4,6-trinitrotoluene + 2 NADPH ⇌ 4-hydroxylamino-2,6-dinitrotoluene + H2O + 2 NADP(+) in the intracellular. R08014 (EC 1.-.-.-, 1.7.1.-), encoded by ECH74115_0659 or ECH74115_1005 or ECH74115_2362.

Subsystem: Nitrotoluene degradation